One subsystem of BiGGr 562_48251, a genome-scale metabolic model of Escherichia coli (genome 562.48251): 9 reactions and 12 genes.
The model file names no subsystems; reactions are grouped by the subsystem or pathway that their identifiers have in BiGG, VMH, KEGG or MetaCyc, so a group may be only a fragment of its pathway.

1. methylglyoxal synthase, EC 4.2.3.3
   glycerone phosphate(2-) => methylglyoxal + phosphate  (cytosol)
   Genes: HDIPCFJB_02993
   Rhea 17937

2. lactoylglutathione lyase, EC 4.4.1.5
   glutathionate(1-) + methylglyoxal => (R)-S-lactoylglutathionate(1-)  (cytosol)
   Genes: HDIPCFJB_02214
   Rhea 19069

3. hydroxyacylglutathione hydrolase, EC 3.1.2.6
   H2O + (R)-S-lactoylglutathionate(1-) => glutathionate(1-) + hydron + (R)-lactate  (cytosol)
   Genes: HDIPCFJB_03883
   Rhea 25245

4. aldose reductase (methylglyoxal), EC 1.1.1, 1.1.1.-
   hydron + methylglyoxal + NADPH(4-) => hydroxyacetone + NADP(3-)  (cytosol)
   Genes: HDIPCFJB_00732 or HDIPCFJB_03888 or HDIPCFJB_02084 or HDIPCFJB_00741 or (HDIPCFJB_03752 and HDIPCFJB_03755)
   Rhea 27986

5. L-Lactaldehyde:NADP+ 1-oxidoreductase, EC 1.1.1.283, 1.2.1.49
   hydron + methylglyoxal + NADPH(4-) => (S)-lactaldehyde + NADP(3-)  (cytosol)
   Rhea 21748

6. D-Lactaldehyde:NAD+ 1-oxidoreductase, EC 1.1.1.78, 1.1.1.79
   hydron + methylglyoxal + NADH(2-) => (R)-lactaldehyde + NAD(1-)  (cytosol)
   Genes: HDIPCFJB_04594
   Rhea 24528

7. aldose reductase (methylglyoxal) (nadh)
   hydron + methylglyoxal + NADH(2-) => hydroxyacetone + NAD(1-)  (cytosol)
   Genes: HDIPCFJB_02094
   Rhea 35615

8. glyoxalase III, EC 4.2.1.130
   H2O + methylglyoxal => hydron + (R)-lactate  (cytosol)
   Genes: HDIPCFJB_01902
   Rhea 27754

9. Aminoacetone:oxygen oxidoreductase(deaminating)(flavin-containing), EC 1.4.3.21, 1.4.3.4, 1.4.3.6
   ammonioacetone + H2O + dioxygen => hydrogen peroxide + methylglyoxal + ammonium  (cytosol)
   Rhea 28186

Subsystem: Methylglyoxal Metabolism